m9-EX_T4hcinnm_e:4.04Context_Model (extrevaro/e-merlin): genome-scale metabolic model of Pseudomonas putida KT2440
File m9-EX_T4hcinnm_e:4.04Context_Model.xml in the GitHub repository extrevaro/e-merlin.

The model has 1668 reactions, 2153 metabolites and 1220 genes. Metabolites by compartment: cytosol 1339, periplasm 465, extracellular space 349.
The model file names no subsystems; reactions are grouped by the subsystem or pathway that their identifiers have in BiGG, VMH, KEGG or MetaCyc, so a group may be only a fragment of its pathway.

Subsystems (reactions, genes):
- Cofactor and Prosthetic Group Biosynthesis: 142, 138
- Fatty Acid Metabolism: 139, 13
- Transport, Inner Membrane: 113, 163
- Cell Envelope Biosynthesis: 100, 43
- PHAs Metabolism: 98, 8
- Glycerophospholipid metabolism: 82, 20
- Nucleotide Salvage Pathway: 72, 50
- Alternate Carbon Metabolism: 51, 77
- Membrane Lipid Metabolism: 44, 25
- Transport, Outer Membrane Porin: 36, 13
- Inorganic Ion Transport and Metabolism: 36, 71
- Arginine and proline metabolism: 35, 48
- Transport, Outer Membrane: 34, 19
- Murein Recycling: 27, 17
- Purine and Pyrimidine Biosynthesis: 23, 20
- Alternate Carbon and Nitrogen source, Amines and Polyamines Metabolism: 23, 36
- Exchange and demand reactions: 23, 0
- Valine, leucine, and isoleucine metabolism: 22, 19
- Alginate biosynthesis: 22, 2
- Alternate Carbon and Nitrogen source, Dipeptide Metabolism: 18, 4
- Transport, solvent extrusion: 18, 11
- Histidine metabolism: 18, 18
- Aromatic Compounds Degradation, B Ketoadipate pathway: 17, 16
- Iron uptake and metabolism: 16, 20
- Threonine and Lysine Metabolism: 15, 19
- Methionine Metabolism: 15, 19
- Cell Envelope Biosynthesis, Lipid A Biosynthesis: 15, 14
- Lysine metabolism: 14, 16
- tRNA charging: 14, 16
- Oxidative Phosphorylation: 13, 56
- Heavy Metal Tolerance: 12, 11
- Murein Biosynthesis: 12, 11
- Tyrosine, Tryptophan, and Phenylalanine Metabolism: 11, 16
- Reactions with no subsystem: 11, 17
- Glycolysis / Gluconeogenesis: 11, 15
- Folate Metabolism: 11, 21
- Cell Envelope Biosynthesis, LPS Biosynthesis: 11, 7
- Cysteine Metabolism: 10, 18
- Phenylalanine, tyrosine and tryptophan biosynthesis: 10, 15
- Citric Acid Cycle: 9, 17
- Transport, ABC system: 9, 38
- Glutamate metabolism: 9, 9
- Pentose phosphate pathway: 9, 10
- Lipopolysaccharide Biosynthesis / Recycling: 9, 8
- Alternate Carbon and Nitrogen source, D Amino acids Metabolism: 8, 4
- Transport: 8, 20
- Alternate Carbon, Levulinate Metabolism: 8, 5
- Alanine and Aspartate Metabolism: 7, 11
- Fatty acid activation: 7, 2
- Cofactor and Prosthetic Group Biosynthesis,  Pyrroloquinoline quinone biosynthesis: 6, 4
- Pyruvate metabolism: 6, 11
- Glycine and Serine Metabolism: 6, 9
- Cell Envelope Biosynthesis, O antigen Biosynthesis: 6, 9
- Cofactor and Prosthetic Group Biosynthesis, Queuosine biosynthesis: 6, 2
- Tyrosine metabolism: 5, 5
- Alternate Carbon and Nitrogen source, Nucleotide Metabolism: 5, 6
- Pyrimidine catabolism: 5, 5
- Alternate Carbon, Ascorbate and Aldarate Metabolism: 5, 5
- Anaplerotic Reactions: 5, 5
- Valine, leucine and isoleucine degradation: 5, 7
- Aromatic Compounds Degradation, Nicotinic acid pathway: 5, 6
- Aliphatic open-chain ketones metabolism: 5, 1
- Alternate Carbon: 4, 3
- Nitrogen metabolism: 4, 4
- Glyoxylate Metabolism: 4, 4
- TCA cycle: 4, 4
- Xenobiotic tolerance: 4, 8
- Alternate Carbon and Nitrogen source, Hydroxy proline metabolism: 3, 3
- Propanoate metabolism: 3, 3
- Sulfur metabolism: 3, 7
- Biomass and maintenance functions: 3, 1
- Amino Acid Metabolism: 3, 3
- Intracellular demand: 3, 0
- Fatty Acid Degradation: 3, 4
- Aromatic Compounds Degradation, Gallic acid Metabolism: 3, 3
- Aromatic Compounds Degradation, Phenylacetyl CoA Catabolom: 3, 6
- Butanoate metabolism: 3, 3
- Cofactor and Prosthetic Group Biosynthesis, FeS clusters metabolism: 3, 5
- Tryptophan metabolism: 3, 4
- Cofactor and Prosthetic Group Biosynthesis, Terpenoid backbone biosynthesis: 3, 2
- Phosphonate and phosphinate metabolism: 3, 3
- Fatty acid biosynthesis: 3, 6
- beta-Alanine metabolism: 2, 3
- ROS Detoxification: 2, 4
- Cell Envelope Biosynthesis, Cellulose Metabolism: 2, 2
- Porphyrin and chlorophyll metabolism: 2, 2
- Folate biosynthesis: 2, 2
- Glyoxylate and dicarboxylate metabolism: 2, 4
- Purine metabolism: 2, 3
- Glutathione metabolism: 2, 5
- Nucleotide Metabolism: 2, 2
- Inorganic polyphosphates metabolism: 2, 1
- Nucleotides: 2, 3
- Aromatic Compounds Degradation, Toluene Pathway: 2, 2
- Alternate Carbon and Nitrogen source, Ectoine Metabolism: 2, 4
- Other Amino Acid Metabolism: 1, 1
- Sulfite metabolism: 1, 3
- Formaldehyde Metabolism: 1, 1
- Methane metabolism: 1, 8
- Glycerolipid metabolism: 1, 2
- Methylglyoxal Metabolism: 1, 1
- Terpenoid backbone biosynthesis: 1, 1
- Heme Degradation: 1, 2
- Starch and sucrose metabolism: 1, 1
- Inositol Metabolism: 1, 1
- Central Metabolism: 1, 2
- Aromatic Acid Breakdown: 1, 1
- Aromatic Compounds Degradation, Homogentisate pathway: 1, 2
- Cofactor biosynthesis: Vitamin B12: 1, 1
- Energy Metabolism: 1, 3
- Selenoamino acid metabolism: 1, 1
- Cofactor and Prosthetic Group Metabolism: 1, 4
- Aromatic Compound degradation: 1, 1
- Intracellular source/sink: 1, 0
- Cofactor and Prosthetic Group Biosynthesis, Pantothenate and CoA Biosynthesis: 1, 1
- Fructose and mannose metabolism: 1, 2
- Purine metabolism (De novo): 1, 1
- Alternate Carbon, Butanediol Metabolism: 1, 4
- Redox Metabolism: 1, 2
- Biotin metabolism: 1, 1
- Glycine, serine and threonine metabolism: 1, 1
- Phenylalanine metabolism: 1, 3
- Pyrimidine metabolism: 1, 1
- Benzoate degradation: 1, 2
- Cofactor and Prosthetic Group Biosynthesis, Thiamine Metabolism: 1, 0

Biomass reaction Biomass P putida KT2440  aa DNA RNA ATP murein FA ions soluble: 0.000223 10-Formyltetrahydrofolate [cytosol] + 0.000223 [2Fe-2S] iron-sulfur cluster [cytosol] + 0.000223 [4Fe-4S] iron-sulfur cluster [cytosol] + 0.000223 5-Methyltetrahydrofolate [cytosol] + 0.000279 Acetyl-CoA [cytosol] + 0.000223 Adenosylcobalamin [cytosol] + 0.598267 L-Alanine [cytosol] + 0.000223 S-Adenosyl-L-methionine [cytosol] + 0.354251 L-Arginine [cytosol] + 0.158931 L-Asparagine [cytosol] + 0.284685 L-Aspartate [cytosol] + 46.9189 ATP C10H12N5O13P3 [cytosol] + 0.000223 Bis-molybdopterin guanine dinucleotide [cytosol] + 0.000223 Biotinyl 5 AMP C20H27N7O9PS [cytosol] + 0.004226 Calcium [cytosol] + 0.000223 Chorismate [cytosol] + 0.004226 Chloride [cytosol] + 1.8e-05 Cardiolipin (tetratetradecanoyl, n-C14:0) [periplasm] + 0.000578 Cardiolipin (tetrahexadecanoyl, n-C16:0) [periplasm] + 0.002873 Cardiolipin (tetrahexadec-9-enoyl, n-C16:1) [periplasm] + 0.000192 Cardiolipin (tetraoctadecanoyl, n-C18:0) [periplasm] + 0.001309 Cardiolipin (tetraoctadec-11-enoyl, n-C18:1) [periplasm] + 0.000167 Coenzyme A [cytosol] + 0.002817 Co2+ [cytosol] + 0.00041 Cyclopropane phosphatidylethanolamine (dihexadec-9,10-cyclo-anoyl, n-C16:0 cyclo) [cytosol] + 0.000226 Cyclopropane phosphatidylglycerol (dihexadec-9,10-cyclo-anoyl, n-C16:0 cyclo) [cytosol] + 0.159783 CTP C9H12N3O14P3 [cytosol] + 0.002817 Copper [cytosol] + 0.055652 L-Cysteine [cytosol] + 0.010804 DATP C10H12N5O12P3 [cytosol] + 0.01721 DCTP C9H12N3O13P3 [cytosol] + 0.017423 DGTP C10H12N5O13P3 [cytosol] + 0.010854 DTTP C10H13N2O14P3 [cytosol] + 0.000223 Flavin adenine dinucleotide oxidized [cytosol] + 0.00634 Fe2+ [cytosol] + 0.00634 Iron (Fe3+) [cytosol] + 0.251507 L-Glutamine [cytosol] + 0.301809 L-Glutamate [cytosol] + 0.431309 Glycine [cytosol] + 0.000223 Reduced glutathione [cytosol] + 0.210704 GTP C10H12N5O14P3 [cytosol] + 41.3974 H2O [cytosol] + 0.000223 Heme O C49H56FeN4O5 [cytosol] + 0.126289 L-Histidine [cytosol] + 0.244551 L-Isoleucine [cytosol] + 0.158509 Potassium [cytosol] + 0.628769 L-Leucine [cytosol] + 0.000223 Lipoate (protein bound) [cytosol] + 0.008696 Lipopolysacharide LPS from P putida KT2440 [extracellular space] + 0.180336 L-Lysine [cytosol] + 3.1e-05 Malonyl CoA C24H33N7O19P3S [cytosol] + 0.122008 L-Methionine [cytosol] + 0.007044 Magnesium [cytosol] + 0.000223 5,10-Methylenetetrahydrofolate [cytosol] + 0.002817 Manganese [cytosol] + 0.002817 Molybdate [cytosol] + 0.000223 Molybdopterin guanine dinucleotide [cytosol] + 0.001979 Two linked disacharide tripeptide murein units (uncrosslinked, middle of chain) [periplasm] + 0.000326 Two disacharide linked murein units, tripeptide crosslinked tetrapeptide (A2pm->D-ala) (middle of chain) [periplasm] + 0.007917 Two linked disacharide tetrapeptide murein units (uncrosslinked, middle of chain) [periplasm] + 0.002941 Two disacharide linked murein units, tetrapeptide corsslinked tetrapeptide (A2pm->D-ala) (middle of chain) [periplasm] + 6.6e-05 Three disacharide linked murein units (tetrapeptide crosslinked tetrapeptide (A2pm->D-ala) & tetrapeptide corsslinked tetrapeptide (A2pm->D-ala)) (middle of chain) [periplasm] + 0.003522 Sodium [cytosol] + 0.001786 Nicotinamide adenine dinucleotide [cytosol] + 4.4e-05 Nicotinamide adenine dinucleotide - reduced [cytosol] + 0.000111 Nicotinamide adenine dinucleotide phosphate [cytosol] + 0.000335 Nicotinamide adenine dinucleotide phosphate - reduced [cytosol] + 0.010567 Ammonium [cytosol] + 0.002817 Nickel [cytosol] + 0.000251 Phosphatidylethanolamine (ditetradecanoyl, n-C14:0) [cytosol] + 0.007882 Phosphatidylethanolamine (dihexadecanoyl, n-C16:0) [cytosol] + 0.039155 Phosphatidylethanolamine (dihexadec-9enoyl, n-C16:1) [cytosol] + 0.002622 Phosphatidylethanolamine (dioctadecanoyl, n-C18:0) [cytosol] + 0.017845 Phosphatidylethanolamine (dioctadec-11-enoyl, n-C18:1) [cytosol] + 0.000138 Phosphatidylglycerol (ditetradecanoyl, n-C14:0) [cytosol] + 0.004354 Phosphatidylglycerol (dihexadecanoyl, n-C16:0) [cytosol] + 0.021632 Phosphatidylglycerol (dihexadec-9-enoyl, n-C16:1) [cytosol] + 0.001449 Phosphatidylglycerol (dioctadecanoyl, n-C18:0) [cytosol] + 0.009859 Phosphatidylglycerol (dioctadec-11-enoyl, n-C18:1) [cytosol] + 0.191038 L-Phenylalanine [cytosol] + 0.000223 Protoheme C34H30FeN4O4 [cytosol] + 0.000223 Reduced pyrroloquinoline-quinone [cytosol] + 0.26328 L-Proline [cytosol] + 0.03327 Putrescine [cytosol] + 0.000223 Pyridoxal 5'-phosphate [cytosol] + 0.000223 Pyoverdine P putida specific [extracellular space] + 0.000223 Ubiquinol-8 [cytosol] + 0.000223 Riboflavin C17H20N4O6 [cytosol] + 0.301274 L-Serine [cytosol] + 0.000223 Siroheme C42H36FeN4O16 [cytosol] + 0.003522 Sulfate [cytosol] + 9.8e-05 Succinyl-CoA [cytosol] + 0.000223 5,6,7,8-Tetrahydrofolate [cytosol] + 0.000223 Tetrahydromonapterin [cytosol] + 0.000223 Thiamine diphosphate [cytosol] + 0.256324 L-Threonine [cytosol] + 0.077592 L-Tryptophan [cytosol] + 0.135921 L-Tyrosine [cytosol] + 5.5e-05 Undecaprenyl diphosphate [cytosol] + 0.143215 UTP C9H11N2O15P3 [cytosol] + 0.389034 L-Valine [cytosol] + 0.002817 Zinc [cytosol] => 46.7502 ADP C10H12N5O10P2 [cytosol] + 46.7502 H+ [cytosol] + 46.7467 Phosphate [cytosol] + 0.73868 Diphosphate [cytosol]